One subsystem of nies144 (asaldivar93/haematococcus_lacustris), a genome-scale metabolic model of an organism or community that the file does not name: 9 reactions and 6 genes.

1. ATP citrate synthase
   ATP + Citrate + CoA -> Acetyl-CoA + ADP + Oxaloacetate + Phosphate  (cytoplasm)
   Genes: GFH07621.1

2. Arylformamidase, EC 3.5.1.9
   H2O + L-Formylkynurenine -> Formate + H+ + L-Kynurenine  (cytoplasm)
   Genes: GFH18438.1

3. Formate--tetrahydrofolate ligase
   ATP + Formate + 5,6,7,8-Tetrahydrofolate -> 10-Formyltetrahydrofolate + ADP + Phosphate  (cytoplasm)

4. Glycerate dehydrogenase, EC 1.1.1.26, 1.1.1.29, 1.1.1.81
   H+ + Hydroxypyruvate + NADH -> (R)-Glycerate + NAD+  (cytoplasm)
   Genes: GFH06127.1 or GFH06127.1 or GFH06127.1

5. Isocitrate lyase, EC 4.1.3.1
   Isocitrate -> Glyoxylate + Succinate  (mitochondrion)
   Genes: GFH08225.1

6. Oxalate decarboxylase, EC 4.1.1.2
   H+ + Oxalate -> CO2 + Formate  (mitochondrion)

7. Phosphoglycolate phosphatase, glyoxysomal, EC 3.1.3.18
   2-Phosphoglycolate + H2O -> Glycolate + Phosphate  (glyoxysome)
   Genes: GFH28781.1 or GFH28781.1

8. (S)-2-hydroxy-acid oxidase, EC 1.1.3.15
   Glycolate + O2 -> Glyoxylate + Hydrogen peroxide  (glyoxysome)
   Genes: GFH17698.1

9. Ribulose-bisphosphate carboxylase, EC 1.13.11, 4.1.1.39
   O2 + D-Ribulose 1,5-bisphosphate -> 2-Phosphoglycolate + 3-Phospho-D-glycerate + 2 H+  (chloroplast)

Subsystem: G_Glyoxylate metabolism